De Novo Triacylglycerol Biosynthesis TG(20:3(5Z,8Z,11Z)/22:4(7Z,10Z,13Z,16Z)/18:4(6Z,9Z,12Z,15Z)) (SMP0023289, PW024164)

Organism: Homo sapiens
Category: Metabolic

Description
A triglyceride (TG, triacylglycerol, TAG, or triacylglyceride) is an ester derived from glycerol and three fatty acids. Triglycerides are the main constituents of body fat in humans and other animals, as well as vegetable fat. They are also present in the blood to enable the bidirectional transference of adipose fat and blood glucose from the liver, and are a major component of human skin oils. (Wikipedia) De novo biosynthesis of triglycerides is also known as the phosphatidic acid pathway, and it is mainly associated with the liver and adipose tissue. All membrane-localized enzymes are coloured dark green in the image. First, dihydroxyacetone phosphate (or glycerone phosphate) from glycolysis is used by the cytosolic enzyme glycerol-3-phosphate dehydrogenase [NAD(+)] to synthesize sn-glycerol 3-phosphate. Second, the mitochondrial outer membrane enzyme glycerol-3-phosphate acyltransferase esterifies an acyl-group to the sn-1 position of sn-glycerol 3-phosphate to form 1-acyl-sn-glycerol 3-phosphate (lysophosphatidic acid or LPA). The next three steps are localized to the endoplasmic reticulum membrane. The enzyme 1-acyl-sn-glycerol-3-phosphate acyltransferase converts LPA into phosphatidic acid (1,2-diacyl-sn-glycerol 3-phosphate) by esterifying an acyl-group to the sn-2 position of the glycerol backbone. Next, magnesium-dependent phosphatidate phosphatase catalyzes the conversion of phosphatidic acid into diacylglycerol. Last, the enzyme diacylglycerol O-acyltransferase synthesizes triacylglycerol from diacylglycerol and a fatty acyl-CoA.

Proteins
Glycerol-3-phosphate acyltransferase 1, mitochondrial (GPAM, Q9HCL2); Glycerol-3-phosphate dehydrogenase [NAD(+)], cytoplasmic (GPD1, P21695); 1-acyl-sn-glycerol-3-phosphate acyltransferase alpha (AGPAT1, Q99943); Diacylglycerol O-acyltransferase 1 (DGAT1, O75907); Phosphatidate phosphatase LPIN1 (LPIN1, Q14693)

Metabolites
Adrenoyl-CoA; Coenzyme A; DG(20:3(5Z,8Z,11Z)/22:4(7Z,10Z,13Z,16Z)/0:0); Dihydroxyacetone phosphate; Glycerol 3-phosphate; Hydrogen Ion; LPA(20:3(5Z,8Z,11Z)/0:0); Meadoyl-CoA; NAD; NADH; PA(20:3(5Z,8Z,11Z)/22:4(7Z,10Z,13Z,16Z)); Phosphate; Stearidonoyl-CoA; TG(20:3(5Z,8Z,11Z)/22:4(7Z,10Z,13Z,16Z)/18:4(6Z,9Z,12Z,15Z)); Water

Steps
1. NADH + Dihydroxyacetone phosphate + Hydrogen Ion => NAD + Glycerol 3-phosphate; catalyst: Glycerol-3-phosphate dehydrogenase [NAD(+)], cytoplasmic (GPD1)
2. Meadoyl-CoA + Glycerol 3-phosphate => Coenzyme A + LPA(20:3(5Z,8Z,11Z)/0:0); catalyst: Glycerol-3-phosphate acyltransferase 1, mitochondrial (GPAM)
3. LPA(20:3(5Z,8Z,11Z)/0:0) + Adrenoyl-CoA => Coenzyme A + PA(20:3(5Z,8Z,11Z)/22:4(7Z,10Z,13Z,16Z)); catalyst: 1-acyl-sn-glycerol-3-phosphate acyltransferase alpha (AGPAT1)
4. Water + PA(20:3(5Z,8Z,11Z)/22:4(7Z,10Z,13Z,16Z)) => DG(20:3(5Z,8Z,11Z)/22:4(7Z,10Z,13Z,16Z)/0:0) + Phosphate; catalyst: Phosphatidate phosphatase LPIN1 (LPIN1)
5. DG(20:3(5Z,8Z,11Z)/22:4(7Z,10Z,13Z,16Z)/0:0) + Stearidonoyl-CoA => Coenzyme A + TG(20:3(5Z,8Z,11Z)/22:4(7Z,10Z,13Z,16Z)/18:4(6Z,9Z,12Z,15Z)); catalyst: Diacylglycerol O-acyltransferase 1 (DGAT1)

Linked pathways
Glycolysis via Dihydroxyacetone phosphate

References
PMID 18238778, PMID 21873652, PMID 16214399, PMID 8944226, PMID 24549054, PMID 7772607, PMID 14702039, PMID 17974005